One subsystem of Morganella_morganii_subsp_morganii_KT (opencobra/cobratoolbox), a genome-scale metabolic model of Morganella morganii: 7 reactions and 7 genes.

1. 3, 4-Dihydroxyphenylethyleneglycol:NAD+ Oxidoreductase, EC 1.1.1.1
   3,4-Dihydroxymandelaldehyde + H+ + NADH ⇌ 3,4-Dihydroxyphenylethyleneglycol + NAD+  (cytosol)
   Genes: g.24411.CDS.2990 or g.24411.CDS.3285 or g.24411.CDS.2031

2. 3-Hydroxy-L-Tyrosine Carboxy-Lyase, EC 4.1.1.28
   L-dopa + H+ → CO2 + dopaminium(1+)  (cytosol)
   Genes: g.24411.CDS.1022

3. Arogenate dehydrogenase (NAD+)
   L-Arogenate + NAD+ ⇌ CO2 + NADH + L-tyrosine  (cytosol)
   Genes: 1124991.3.peg.2773

4. L-Tyrosine Carboxy-Lyase, EC 4.1.1.25, 4.1.1.28
   H+ + L-tyrosine → CO2 + tyraminium  (cytosol)
   Genes: g.24411.CDS.1022

5. Tyrosine Transaminase, EC 2.6.1.1, 2.6.1.5, 2.6.1.57
   2-Oxoglutarate + L-tyrosine ⇌ 3-(4-hydroxyphenyl)pyruvate + L-glutamate(1-)  (cytosol)
   Genes: 1124991.3.peg.886

6. prephenate dehydrogenase, EC 1.3.1.12
   NAD+ + Prephenate → 3-(4-hydroxyphenyl)pyruvate + CO2 + NADH  (cytosol)
   Genes: 1124991.3.peg.2773

7. PrephenateNADP+ oxidoreductase(decarboxylating), EC 1.3.1.13
   NADP+ + Prephenate → 3-(4-hydroxyphenyl)pyruvate + CO2 + NADPH  (cytosol)
   Genes: g.24411.CDS.2614

Subsystem: Tyrosine metabolism